A KEGG organism pathway
Organism: Pleomorphomonas sp. SM30 (Prokaryotes > Bacteria > Alphaproteobacteria > Pleomorphomonas) (part 3 of 3)
The steps and any description are KEGG's general ones. This genome's genes are matched to them by orthology.

Further reactions
  Phosphatidyl-N-dimethylethanolamine <=> Phosphatidylcholine. S-Adenosyl-L-methionine + Phosphatidyl-N-dimethylethanolamine <=> S-Adenosyl-L-homocysteine + Phosphatidylcholine (R01320, EC 2.1.1.71). Catalysed by phosphatidylethanolamine/phosphatidyl-N-methylethanolamine N-methyltransferase: ycgJ_1, OHA_1_03615.
  ADP <=> ATP. ATP + NDP <=> ADP + Nucleoside triphosphate (R00331, EC 2.7.4.6). Catalysed by nucleoside-diphosphate kinase: ndk (OHA_1_01013).
  L-Glutamate 5-semialdehyde <=> L-Glutamyl 5-phosphate. L-Glutamate 5-semialdehyde + Orthophosphate + NADP+ <=> L-Glutamyl 5-phosphate + NADPH + H+ (R03313, EC 1.2.1.41). Catalysed by glutamate-5-semialdehyde dehydrogenase: proA_1 (OHA_1_03109).
  N-Acetyl-L-glutamate 5-semialdehyde <=> N-Acetyl-L-glutamate 5-phosphate. N-Acetyl-L-glutamate 5-semialdehyde + Orthophosphate + NADP+ <=> N-Acetyl-L-glutamate 5-phosphate + NADPH + H+ (R03443, EC 1.2.1.38). Catalysed by N-acetyl-gamma-glutamyl-phosphate reductase: argC (OHA_1_02632).
  L-Ornithine <=> Putrescine. L-Ornithine <=> Putrescine + CO2 (R00670, EC 4.1.1.17). Catalysed by ornithine decarboxylase: ldc_1 (OHA_1_00841), ldc_2 (OHA_1_03503).
  L-Ornithine <=> L-Proline. L-Ornithine <=> L-Proline + Ammonia (R00671, EC 4.3.1.12). Catalysed by ornithine cyclodeaminase: rapL (OHA_1_00570).
  sn-Glycerol 3-phosphate <=> Glycerone phosphate. sn-Glycerol 3-phosphate + NAD+ <=> Glycerone phosphate + NADH + H+ (R00842, EC 1.1.1.94). Catalysed by glycerol-3-phosphate dehydrogenase (NAD(P)+): gpsA (OHA_1_03082).
  sn-Glycerol 3-phosphate <=> Glycerone phosphate. sn-Glycerol 3-phosphate + NADP+ <=> Glycerone phosphate + NADPH + H+ (R00844, EC 1.1.1.94). Catalysed by glycerol-3-phosphate dehydrogenase (NAD(P)+): gpsA.
  sn-Glycerol 3-phosphate <=> Glycerone phosphate. sn-Glycerol 3-phosphate + FAD <=> Glycerone phosphate + FADH2 (R00848, EC 1.1.5.3). Catalysed by glycerol-3-phosphate dehydrogenase: glpD_1 (OHA_1_03414), glpD_2 (OHA_1_03621), glpD (OHA_2_00107).
  sn-Glycerol 3-phosphate <=> 1-Acyl-sn-glycerol 3-phosphate. Acyl phosphate + sn-Glycerol 3-phosphate <=> 1-Acyl-sn-glycerol 3-phosphate + Orthophosphate (R12241, EC 2.3.1.275). Catalysed by acyl phosphate:glycerol-3-phosphate acyltransferase: plsY (OHA_1_01060).
  D-Ribulose 5-phosphate <=> D-Xylulose 5-phosphate (R01529, EC 5.1.3.1). Catalysed by ribulose-phosphate 3-epimerase: rpe_1 (OHA_1_03131), rpe (OHA_1_04326).
  2-Polyprenyl-6-methoxyphenol <=> 2-Polyprenyl-6-methoxy-1,4-benzoquinone. 2-Polyprenyl-6-methoxyphenol + Oxygen <=> 2-Polyprenyl-6-methoxy-1,4-benzoquinone + H2O (R08773, EC 1.14.13.-). Catalysed by 2-octaprenyl-6-methoxyphenol hydroxylase: ubiF, ubiI.
  2-Polyprenyl-6-methoxy-1,4-benzoquinone <=> 2-Polyprenyl-3-methyl-6-methoxy-1,4-benzoquinone. 2-Polyprenyl-6-methoxy-1,4-benzoquinone + S-Adenosyl-L-methionine <=> 2-Polyprenyl-3-methyl-6-methoxy-1,4-benzoquinone + S-Adenosyl-L-homocysteine (R08774). Catalysed by demethylmenaquinone methyltransferase / 2-methoxy-6-polyprenyl-1,4-benzoquinol methylase: ubiE.
  D-Fructose 6-phosphate <=> D-Fructose 1,6-bisphosphate. ATP + D-Fructose 6-phosphate <=> ADP + D-Fructose 1,6-bisphosphate (R00756, EC 2.7.1.11). Catalysed by 6-phosphofructokinase 2: pfkB (OHA_1_01243).
  D-Fructose 1,6-bisphosphate <=> Glycerone phosphate + D-Glyceraldehyde 3-phosphate (R01068, EC 4.1.2.13). Catalysed by fructose-bisphosphate aldolase, class II: fba (OHA_1_04309).
  D-Glyceraldehyde 3-phosphate <=> Glycerone phosphate (R01015, EC 5.3.1.1). Catalysed by triosephosphate isomerase (TIM): tpiA (OHA_1_00195).
  D-Glyceraldehyde 3-phosphate <=> 3-Phospho-D-glyceroyl phosphate. D-Glyceraldehyde 3-phosphate + Orthophosphate + NAD+ <=> 3-Phospho-D-glyceroyl phosphate + NADH + H+ (R01061, EC 1.2.1.12). Catalysed by glyceraldehyde 3-phosphate dehydrogenase (phosphorylating): gapA (OHA_1_03706).
  D-Glyceraldehyde 3-phosphate + D-Fructose 6-phosphate <=> D-Erythrose 4-phosphate + D-Xylulose 5-phosphate. D-Fructose 6-phosphate + D-Glyceraldehyde 3-phosphate <=> D-Erythrose 4-phosphate + D-Xylulose 5-phosphate (R01067, EC 2.2.1.1). Catalysed by transketolase: tktA (OHA_1_03705).
  D-Glyceraldehyde 3-phosphate + Sedoheptulose 7-phosphate <=> D-Xylulose 5-phosphate + D-Ribose 5-phosphate. Sedoheptulose 7-phosphate + D-Glyceraldehyde 3-phosphate <=> D-Ribose 5-phosphate + D-Xylulose 5-phosphate (R01641, EC 2.2.1.1). Catalysed by transketolase: tktA.
  D-Ribose 5-phosphate <=> 5-Phospho-alpha-D-ribose 1-diphosphate. ATP + D-Ribose 5-phosphate <=> AMP + 5-Phospho-alpha-D-ribose 1-diphosphate (R01049, EC 2.7.6.1). Catalysed by ribose-phosphate pyrophosphokinase: prs (OHA_1_02220).
  D-Ribose 5-phosphate <=> D-Ribulose 5-phosphate (R01056, EC 5.3.1.6). Catalysed by ribose 5-phosphate isomerase A: rpiA (OHA_1_01397).
  D-Glyceraldehyde 3-phosphate + Sedoheptulose 7-phosphate <=> D-Erythrose 4-phosphate + D-Fructose 6-phosphate. Sedoheptulose 7-phosphate + D-Glyceraldehyde 3-phosphate <=> D-Erythrose 4-phosphate + D-Fructose 6-phosphate (R08575, EC 2.2.1.2). Catalysed by transaldolase: tal (OHA_1_01955).
  D-Fructose 6-phosphate <=> D-Fructose 1,6-bisphosphate. D-Fructose 1,6-bisphosphate + H2O <=> D-Fructose 6-phosphate + Orthophosphate (R00762, EC 3.1.3.11). Catalysed by fructose-1,6-bisphosphatase I: fbp (OHA_1_04311); fructose-1,6-bisphosphatase II / sedoheptulose-1,7-bisphosphatase: glpX (OHA_1_00833).
  2-Oxoadipate <=> Glutaryl-CoA. 2-Oxoadipate + CoA + NAD+ <=> Glutaryl-CoA + CO2 + NADH + H+ (R01933, EC 1.2.1.-). Catalysed by dihydrolipoyl dehydrogenase: lpd, lpd3; 2-oxoglutarate dehydrogenase E2 component (dihydrolipoamide succinyltransferase): sucB.
  Glutaryl-CoA <=> Crotonoyl-CoA. Glutaryl-CoA + Electron-transferring flavoprotein <=> Crotonoyl-CoA + Reduced electron-transferring flavoprotein + CO2 (R02488, EC 1.3.8.6). Catalysed by glutaryl-CoA dehydrogenase: mmgC_1 (OHA_1_00685).
  Indole <=> L-Tryptophan. L-Serine + Indole <=> L-Tryptophan + H2O (R00674, EC 4.2.1.20). Catalysed by tryptophan synthase alpha chain: trpA; tryptophan synthase beta chain: trpB.
  L-Arginine <=> Urea + L-Ornithine. L-Arginine + H2O <=> L-Ornithine + Urea (R00551, EC 3.5.3.1). Catalysed by arginase: arcA_1 (OHA_1_00571).
  Urea <=> Urea-1-carboxylate. ATP + Urea + HCO3- <=> ADP + Orthophosphate + Urea-1-carboxylate (R00774, EC 6.3.4.6). Catalysed by urea/guanidine carboxylase: kipI (OHA_1_00697).
  Urea-1-carboxylate <=> CO2. Urea-1-carboxylate + H2O <=> 2 CO2 + 2 Ammonia (R00005, EC 3.5.1.54). Catalysed by allophanate hydrolase: atzF (OHA_1_04343), atzF (OHA_2_00069).
  Agmatine <=> Putrescine. Agmatine + H2O <=> Putrescine + Urea (R01157, EC 3.5.3.11). Catalysed by agmatinase: pah_1 (OHA_1_00415), pah_2 (OHA_1_00425), gbh_2 (OHA_1_02338).
  Propanoyl-CoA <=> (S)-Methylmalonyl-CoA. ATP + Propanoyl-CoA + HCO3- <=> ADP + Orthophosphate + (S)-Methylmalonyl-CoA (R01859, EC 6.4.1.3). Catalysed by propionyl-CoA carboxylase alpha subunit: pccA (OHA_1_01241); propionyl-CoA carboxylase beta subunit: pccB (OHA_1_01164).
  Prephenate <=> 3-(4-Hydroxyphenyl)pyruvate. Prephenate + NAD+ <=> 3-(4-Hydroxyphenyl)pyruvate + CO2 + NADH + H+ (R01728, EC 1.3.1.12). Catalysed by cyclohexadieny/prephenate dehydrogenase: OHA_1_02762.
  Isocitrate <=> Oxalosuccinate. Isocitrate + NADP+ <=> Oxalosuccinate + NADPH + H+ (R01899, EC 1.1.1.42). Catalysed by isocitrate dehydrogenase: icd (OHA_1_00014).
  Oxalosuccinate <=> 2-Oxoglutarate. Oxalosuccinate <=> 2-Oxoglutarate + CO2 (R00268, EC 1.1.1.42). Catalysed by isocitrate dehydrogenase: icd.
  (S)-Malate <=> Fumarate. (S)-Malate <=> Fumarate + H2O (R01082, EC 4.2.1.2). Catalysed by fumarate hydratase, class I: ttdA (OHA_1_01422).
  D-Glucose 1-phosphate <=> alpha-D-Glucose 6-phosphate (R00959, EC 5.4.2.2). Catalysed by phosphoglucomutase: pgm (OHA_1_00903); phosphomannomutase / phosphoglucomutase: algC.
  alpha-D-Glucose 6-phosphate <=> beta-D-Glucose 6-phosphate (R02739, EC 5.3.1.9). Catalysed by glucose-6-phosphate isomerase: pgi (OHA_1_04370).
  beta-D-Glucose 6-phosphate <=> D-Glucono-1,5-lactone 6-phosphate. beta-D-Glucose 6-phosphate + NADP+ <=> D-Glucono-1,5-lactone 6-phosphate + NADPH + H+ (R02736, EC 1.1.1.363, 1.1.1.49). Catalysed by glucose-6-phosphate 1-dehydrogenase: zwf (OHA_1_04369).
  D-Glucono-1,5-lactone 6-phosphate <=> 6-Phospho-D-gluconate. D-Glucono-1,5-lactone 6-phosphate + H2O <=> 6-Phospho-D-gluconate (R02035, EC 3.1.1.31). Catalysed by 6-phosphogluconolactonase: pgl_2 (OHA_1_04368).
  beta-D-Glucose 6-phosphate <=> D-Glucono-1,5-lactone 6-phosphate. beta-D-Glucose 6-phosphate + NAD+ <=> D-Glucono-1,5-lactone 6-phosphate + NADH + H+ (R10907, EC 1.1.1.363). Catalysed by glucose-6-phosphate 1-dehydrogenase: zwf.
  alpha-D-Glucose 6-phosphate <=> beta-D-Fructose 6-phosphate (R02740, EC 5.3.1.9). Catalysed by glucose-6-phosphate isomerase: pgi.
  alpha-D-Glucose 6-phosphate <=> D-Fructose 6-phosphate (R13199, EC 5.3.1.9). Catalysed by glucose-6-phosphate isomerase: pgi.
  D-Glucose 1-phosphate <=> D-Glucose 6-phosphate (R08639, EC 5.4.2.2). Catalysed by phosphoglucomutase: pgm; phosphomannomutase / phosphoglucomutase: algC.
  D-Glucose 6-phosphate <=> D-Glucose. ATP + D-Glucose <=> ADP + D-Glucose 6-phosphate (R00299, EC 2.7.1.2). Catalysed by glucokinase: glk (OHA_1_02806); glucokinase: glkA_2 (OHA_1_03130).
  D-Glucono-1,5-lactone <=> D-Gluconic acid. D-Glucono-1,5-lactone + H2O <=> D-Gluconic acid (R01519, EC 3.1.1.17). Catalysed by gluconolactonase: gnl (OHA_1_03835).
  D-Glucose <=> D-Glucono-1,5-lactone. D-Glucose + Ubiquinone <=> D-Glucono-1,5-lactone + Ubiquinol (R06620, EC 1.1.5.2). Catalysed by quinoprotein glucose dehydrogenase: gcd (OHA_1_03797).
  D-Glucose 6-phosphate <=> D-Fructose 6-phosphate (R00771, EC 5.3.1.9). Catalysed by glucose-6-phosphate isomerase: pgi.
  D-Glucose 6-phosphate <=> 1D-myo-Inositol 3-phosphate (R07324, EC 5.5.1.4). Catalysed by myo-inositol-1-phosphate synthase: ino1 (OHA_1_01504).
  1D-myo-Inositol 3-phosphate <=> myo-Inositol. 1D-myo-Inositol 3-phosphate + H2O <=> myo-Inositol + Orthophosphate (R01187, EC 3.1.3.25). Catalysed by myo-inositol-1(or 4)-monophosphatase: hisN_1 (OHA_1_01851), suhB_2 (OHA_1_03710), suhB_3 (OHA_1_04234).
  myo-Inositol <=> 2,4,6/3,5-Pentahydroxycyclohexanone. myo-Inositol + NAD+ <=> 2,4,6/3,5-Pentahydroxycyclohexanone + NADH + H+ (R01183, EC 1.1.1.18). Catalysed by myo-inositol 2-dehydrogenase / D-chiro-inositol 1-dehydrogenase: idhA (OHA_2_00006).
  Starch <=> D-Glucose 1-phosphate. Starch + Orthophosphate <=> Amylose + D-Glucose 1-phosphate (R02111, EC 2.4.1.1). Catalysed by glycogen phosphorylase: malP (OHA_1_00858).
  L-Homoserine <=> O-Succinyl-L-homoserine. Succinyl-CoA + L-Homoserine <=> CoA + O-Succinyl-L-homoserine (R01777, EC 2.3.1.46). Catalysed by homoserine O-acetyltransferase/O-succinyltransferase: metX (OHA_1_02759).
  Succinate <=> Succinyl-CoA. ATP + Succinate + CoA <=> ADP + Orthophosphate + Succinyl-CoA (R00405, EC 6.2.1.5). Catalysed by succinyl-CoA synthetase alpha subunit: sucD (OHA_1_03223); succinyl-CoA synthetase beta subunit: sucC (OHA_1_03225).
  Succinate <=> Fumarate. Quinone + Succinate <=> Hydroquinone + Fumarate (R02164, EC 1.3.5.1). Catalysed by succinate dehydrogenase flavoprotein subunit: sdhA (OHA_1_03189); succinate dehydrogenase iron-sulfur subunit: sdhB (OHA_1_03188); succinate dehydrogenase cytochrome b subunit: sdhC (OHA_1_03191); succinate dehydrogenase membrane anchor subunit: sdhD (OHA_1_03190).
  Succinate <=> Succinyl-CoA. Succinyl-CoA + Acetate <=> Acetyl-CoA + Succinate (R10343, EC 2.8.3.18). Catalysed by succinyl-CoA:acetate CoA-transferase: cat1 (OHA_1_01222).
  L-Threonine <=> Glycine. L-Threonine <=> Glycine + Acetaldehyde (R00751, EC 4.1.2.48). Catalysed by threonine aldolase: ltaE (OHA_1_03516).
  L-Threonine <=> 2-Oxobutanoate. L-Threonine <=> 2-Oxobutanoate + Ammonia (R00996, EC 4.3.1.19). Catalysed by threonine dehydratase: fabG, tdcB_1, tdcB_2.
  beta-Citronellol <=> (R)-(+)-Citronellal. beta-Citronellol + NAD+ <=> (R)-(+)-Citronellal + NADH + H+ (R10125, EC 1.1.1.-). Catalysed by citronellol/citronellal dehydrogenase: tsaC1 (OHA_1_01753).
  Fe-coproporphyrin III <=> Coproporphyrin III. Fe-coproporphyrin III + 2 H+ <=> Coproporphyrin III + Fe2+ (R11329, EC 4.99.1.9). Catalysed by protoporphyrin/coproporphyrin ferrochelatase: hemH.
  Aminofructose 6-phosphate <=> Iminoerythrose 4-phosphate. Aminofructose 6-phosphate + D-Ribose 5-phosphate <=> Iminoerythrose 4-phosphate + Sedoheptulose 7-phosphate (R06590, EC 2.2.1.1). Catalysed by transketolase: tktA.
  AMP <=> ADP. ATP + AMP <=> 2 ADP (R00127, EC 2.7.4.3). Catalysed by adenylate kinase: adk (OHA_1_01261).
  IMP <=> 1-(5'-Phosphoribosyl)-5-formamido-4-imidazolecarboxamide. IMP + H2O <=> 1-(5'-Phosphoribosyl)-5-formamido-4-imidazolecarboxamide (R01127, EC 3.5.4.10). Catalysed by phosphoribosylaminoimidazolecarboxamide formyltransferase / IMP cyclohydrolase: purH (OHA_1_02682).
  IMP <=> Xanthosine 5'-phosphate. IMP + NAD+ + H2O <=> Xanthosine 5'-phosphate + NADH + H+ (R01130, EC 1.1.1.205). Catalysed by IMP dehydrogenase: guaB (OHA_1_01053).
  Xanthosine 5'-phosphate <=> Xanthine. Xanthosine 5'-phosphate + Diphosphate <=> Xanthine + 5-Phospho-alpha-D-ribose 1-diphosphate (R02142, EC 2.4.2.22, 2.4.2.8). Catalysed by hypoxanthine phosphoribosyltransferase: hpt (OHA_1_02731); xanthine phosphoribosyltransferase: gpt (OHA_1_00058).
  Xanthosine 5'-phosphate <=> Xanthosine. Xanthosine 5'-phosphate + H2O <=> Xanthosine + Orthophosphate (R02719, EC 3.1.3.5). Catalysed by 5'/3'-nucleotidase: surE_1 (OHA_1_00624), surE_2 (OHA_1_01698); 5'-nucleotidase / UDP-sugar diphosphatase: yfkN (OHA_1_03493).
  Xanthosine <=> Xanthine. Xanthosine + Orthophosphate <=> Xanthine + alpha-D-Ribose 1-phosphate (R02297, EC 2.4.2.1). Catalysed by purine-nucleoside phosphorylase: punA (OHA_1_02799).
  Sulfate <=> Adenylyl sulfate. ATP + Sulfate <=> Diphosphate + Adenylyl sulfate (R00529, EC 2.7.7.4). Catalysed by bifunctional enzyme CysN/CysC: cysNC (OHA_1_01227); sulfate adenylyltransferase subunit 2: cysD (OHA_1_01228).
  L-Asparagine <=> L-Aspartate. ATP + L-Aspartate + L-Glutamine + H2O <=> AMP + Diphosphate + L-Asparagine + L-Glutamate (R00578, EC 6.3.5.4). Catalysed by asparagine synthase (glutamine-hydrolysing): asnB_1 (OHA_1_00108), asnB_2 (OHA_1_00178), asnH (OHA_1_00596), asnO_1 (OHA_1_01583), asnO_2 (OHA_1_01810), asnB_3 (OHA_1_02512), asnO_3 (OHA_1_03859).
  N-Acetylornithine <=> L-Ornithine. N-Acetylornithine + H2O <=> Acetate + L-Ornithine (R00669, EC 3.5.1.16). Catalysed by acetylornithine deacetylase: argE_1 (OHA_1_00477).
  Ethanol <=> Acetaldehyde. Ethanol + NAD+ <=> Acetaldehyde + NADH + H+ (R00754, EC 1.1.1.1). Catalysed by alcohol dehydrogenase, propanol-preferring: adhC (OHA_1_03357); alcohol / (R,R)-butanediol / aldehyde dehydrogenase: adh_1.
  5-Phosphoribosylamine <=> 5-Phospho-alpha-D-ribose 1-diphosphate. 5-Phosphoribosylamine + Diphosphate + L-Glutamate <=> L-Glutamine + 5-Phospho-alpha-D-ribose 1-diphosphate + H2O (R01072, EC 2.4.2.14). Catalysed by amidophosphoribosyltransferase: purF (OHA_1_00100).
  L-Leucine <=> 4-Methyl-2-oxopentanoate. L-Leucine + 2-Oxoglutarate <=> 4-Methyl-2-oxopentanoate + L-Glutamate (R01090, EC 2.6.1.42). Catalysed by branched-chain amino acid aminotransferase: dat_2, ilvE_1, ilvE_2, ilvE_3.
  Butanoyl-CoA <=> Crotonoyl-CoA. Butanoyl-CoA + FAD <=> FADH2 + Crotonoyl-CoA (R01175, EC 1.3.8.7). Catalysed by acyl-CoA dehydrogenase: ydbM (OHA_1_02541), acdA (OHA_1_04296).
  alpha-D-Glucose <=> beta-D-Glucose (R01602, EC 5.1.3.3). Catalysed by aldose 1-epimerase: mro (OHA_1_02905).
  beta-D-Glucose <=> beta-D-Glucose 6-phosphate. ATP + beta-D-Glucose <=> ADP + beta-D-Glucose 6-phosphate (R01600, EC 2.7.1.2). Catalysed by glucokinase: glk; glucokinase: glkA_2.
  Apo-[acyl-carrier protein] <=> Acyl-carrier protein. CoA + Apo-[acyl-carrier protein] <=> Adenosine 3',5'-bisphosphate + Acyl-carrier protein (R01625, EC 2.7.8.7). Catalysed by holo-[acyl-carrier protein] synthase: acpS (OHA_1_00737).
  alpha-D-Glucose <=> alpha-D-Glucose 6-phosphate. ATP + alpha-D-Glucose <=> ADP + alpha-D-Glucose 6-phosphate (R01786, EC 2.7.1.2). Catalysed by glucokinase: glk; glucokinase: glkA_2.
  (S)-3-Hydroxybutanoyl-CoA <=> Acetoacetyl-CoA. (S)-3-Hydroxybutanoyl-CoA + NAD+ <=> Acetoacetyl-CoA + NADH + H+ (R01975, EC 1.1.1.35). Catalysed by 3-hydroxyacyl-CoA dehydrogenase / enoyl-CoA hydratase / 3-hydroxybutyryl-CoA epimerase: fadJ_1 (OHA_1_02278).
  N-Acetylornithine <=> N-Acetyl-L-glutamate 5-semialdehyde. N-Acetylornithine + 2-Oxoglutarate <=> N-Acetyl-L-glutamate 5-semialdehyde + L-Glutamate (R02283, EC 2.6.1.11). Catalysed by acetylornithine/N-succinyldiaminopimelate aminotransferase: aruC (OHA_1_03335).
  Prunasin <=> Mandelonitrile. Prunasin + H2O <=> Mandelonitrile + D-Glucose (R02558, EC 3.2.1.21). Catalysed by beta-glucosidase: bglB; beta-glucosidase: bglA.
  (R,R)-Butane-2,3-diol <=> (R)-Acetoin. (R,R)-Butane-2,3-diol + NAD+ <=> (R)-Acetoin + NADH + H+ (R02946, EC 1.1.1.4). Catalysed by (R,R)-butanediol dehydrogenase / meso-butanediol dehydrogenase / diacetyl reductase: yjmD (OHA_1_01521), gutB_1 (OHA_1_04023); meso-butanediol dehydrogenase / (S,S)-butanediol dehydrogenase / diacetyl reductase: budC_1; alcohol / (R,R)-butanediol / aldehyde dehydrogenase: adh_1.
  Prunasin <=> Amygdalin. Prunasin + D-Glucose <=> Amygdalin + H2O (R02985, EC 3.2.1.21). Catalysed by beta-glucosidase: bglB; beta-glucosidase: bglA.
  (S)-3-Hydroxybutanoyl-CoA <=> Crotonoyl-CoA. (S)-3-Hydroxybutanoyl-CoA <=> Crotonoyl-CoA + H2O (R03026, EC 4.2.1.17). Catalysed by 3-hydroxyacyl-CoA dehydrogenase / enoyl-CoA hydratase / 3-hydroxybutyryl-CoA epimerase: fadJ_1.
  (S)-2-Methylbutanoyl-CoA <=> 2-Methylbut-2-enoyl-CoA. (S)-2-Methylbutanoyl-CoA + Acceptor <=> 2-Methylbut-2-enoyl-CoA + Reduced acceptor (R03172, EC 1.3.8.7). Catalysed by acyl-CoA dehydrogenase: ydbM, acdA.
  (S,S)-Butane-2,3-diol <=> (S)-Acetoin. (S,S)-Butane-2,3-diol + NAD+ <=> (S)-Acetoin + NADH + H+ (R03707, EC 1.1.1.76). Catalysed by meso-butanediol dehydrogenase / (S,S)-butanediol dehydrogenase / diacetyl reductase: budC_1.
  5-Phosphoribosylamine <=> 5'-Phosphoribosylglycinamide. ATP + 5-Phosphoribosylamine + Glycine <=> ADP + Orthophosphate + 5'-Phosphoribosylglycinamide (R04144, EC 6.3.4.13). Catalysed by phosphoribosylamine---glycine ligase: purD (OHA_1_01855).
  5'-Phosphoribosylglycinamide <=> 5'-Phosphoribosyl-N-formylglycinamide. 10-Formyltetrahydrofolate + 5'-Phosphoribosylglycinamide <=> Tetrahydrofolate + 5'-Phosphoribosyl-N-formylglycinamide (R04325, EC 2.1.2.2). Catalysed by phosphoribosylglycinamide formyltransferase 1: purN (OHA_1_00208).
  5'-Phosphoribosyl-N-formylglycinamide <=> 2-(Formamido)-N1-(5'-phosphoribosyl)acetamidine. ATP + 5'-Phosphoribosyl-N-formylglycinamide + L-Glutamine + H2O <=> ADP + Orthophosphate + 2-(Formamido)-N1-(5'-phosphoribosyl)acetamidine + L-Glutamate (R04463, EC 6.3.5.3). Catalysed by phosphoribosylformylglycinamidine synthase subunit PurS: OHA_1_01117; phosphoribosylformylglycinamidine synthase subunit PurQ / glutaminase: purQ; phosphoribosylformylglycinamidine synthase subunit PurL: purL_2 (OHA_1_01124).
  2-(Formamido)-N1-(5'-phosphoribosyl)acetamidine <=> Aminoimidazole ribotide. ATP + 2-(Formamido)-N1-(5'-phosphoribosyl)acetamidine <=> ADP + Orthophosphate + Aminoimidazole ribotide (R04208, EC 6.3.3.1). Catalysed by phosphoribosylformylglycinamidine cyclo-ligase: purM (OHA_1_00210).
  Aminoimidazole ribotide <=> 5-Carboxyamino-1-(5-phospho-D-ribosyl)imidazole. ATP + Aminoimidazole ribotide + HCO3- <=> ADP + Orthophosphate + 5-Carboxyamino-1-(5-phospho-D-ribosyl)imidazole (R07404, EC 6.3.4.18). Catalysed by 5-(carboxyamino)imidazole ribonucleotide synthase: purK (OHA_1_03651).
  5-Carboxyamino-1-(5-phospho-D-ribosyl)imidazole <=> 1-(5-Phospho-D-ribosyl)-5-amino-4-imidazolecarboxylate (R07405, EC 5.4.99.18). Catalysed by 5-(carboxyamino)imidazole ribonucleotide mutase: purE (OHA_1_03650).
  1-(5-Phospho-D-ribosyl)-5-amino-4-imidazolecarboxylate <=> 1-(5'-Phosphoribosyl)-5-amino-4-(N-succinocarboxamide)-imidazole. ATP + 1-(5-Phospho-D-ribosyl)-5-amino-4-imidazolecarboxylate + L-Aspartate <=> ADP + Orthophosphate + 1-(5'-Phosphoribosyl)-5-amino-4-(N-succinocarboxamide)-imidazole (R04591, EC 6.3.2.6). Catalysed by phosphoribosylaminoimidazole-succinocarboxamide synthase: purC (OHA_1_01116).
  1-(5'-Phosphoribosyl)-5-amino-4-(N-succinocarboxamide)-imidazole <=> 1-(5'-Phosphoribosyl)-5-amino-4-imidazolecarboxamide. 1-(5'-Phosphoribosyl)-5-amino-4-(N-succinocarboxamide)-imidazole <=> Fumarate + 1-(5'-Phosphoribosyl)-5-amino-4-imidazolecarboxamide (R04559, EC 4.3.2.2). Catalysed by adenylosuccinate lyase: fumC (OHA_1_00027).
  1-(5'-Phosphoribosyl)-5-amino-4-imidazolecarboxamide <=> 1-(5'-Phosphoribosyl)-5-formamido-4-imidazolecarboxamide. 10-Formyltetrahydrofolate + 1-(5'-Phosphoribosyl)-5-amino-4-imidazolecarboxamide <=> Tetrahydrofolate + 1-(5'-Phosphoribosyl)-5-formamido-4-imidazolecarboxamide (R04560, EC 2.1.2.3). Catalysed by phosphoribosylaminoimidazolecarboxamide formyltransferase / IMP cyclohydrolase: purH.
  (2S,3S)-3-Hydroxy-2-methylbutanoyl-CoA <=> 2-Methylacetoacetyl-CoA. (2S,3S)-3-Hydroxy-2-methylbutanoyl-CoA + NAD+ <=> 2-Methylacetoacetyl-CoA + NADH + H+ (R04203, EC 1.1.1.35). Catalysed by 3-hydroxyacyl-CoA dehydrogenase / enoyl-CoA hydratase / 3-hydroxybutyryl-CoA epimerase: fadJ_1.
  (2S,3S)-3-Hydroxy-2-methylbutanoyl-CoA <=> 2-Methylbut-2-enoyl-CoA. (2S,3S)-3-Hydroxy-2-methylbutanoyl-CoA <=> 2-Methylbut-2-enoyl-CoA + H2O (R04204, EC 4.2.1.17). Catalysed by 3-hydroxyacyl-CoA dehydrogenase / enoyl-CoA hydratase / 3-hydroxybutyryl-CoA epimerase: fadJ_1.
  2-Octaprenyl-6-methoxy-1,4-benzoquinone <=> 2-Octaprenyl-3-methyl-6-methoxy-1,4-benzoquinone. 2-Octaprenyl-6-methoxy-1,4-benzoquinone + S-Adenosyl-L-methionine <=> 2-Octaprenyl-3-methyl-6-methoxy-1,4-benzoquinone + S-Adenosyl-L-homocysteine (R04990). Catalysed by demethylmenaquinone methyltransferase / 2-methoxy-6-polyprenyl-1,4-benzoquinol methylase: ubiE.
  2-Octaprenyl-3-methyl-5-hydroxy-6-methoxy-1,4-benzoquinone <=> Ubiquinone-8. 2-Octaprenyl-3-methyl-5-hydroxy-6-methoxy-1,4-benzoquinone + S-Adenosyl-L-methionine <=> Ubiquinone-8 + S-Adenosyl-L-homocysteine (R05614, EC 2.1.1.64). Catalysed by 2-polyprenyl-6-hydroxyphenyl methylase / 3-demethylubiquinone-9 3-methyltransferase: ubiG_2.
  Ethanol <=> Acetaldehyde. Ethanol + 2 Ferricytochrome cL <=> Acetaldehyde + 2 Ferrocytochrome cL + 2 H+ (R09127, EC 1.1.2.7). Catalysed by methanol dehydrogenase (cytochrome c) subunit 1: mxaF (OHA_1_04073); methanol dehydrogenase (cytochrome c) subunit 2: mxaI (OHA_1_04076).
  dTDP-6-deoxy-beta-L-talose <=> dTDP-L-rhamnose (R10279, EC 5.1.3.25). Catalysed by dTDP-L-rhamnose 4-epimerase: wbiB (OHA_1_01493).
  meso-2,3-Butanediol <=> (S)-Acetoin. meso-2,3-Butanediol + NAD+ <=> (S)-Acetoin + NADH + H+ (R10504, EC 1.1.1.-). Catalysed by (R,R)-butanediol dehydrogenase / meso-butanediol dehydrogenase / diacetyl reductase: yjmD, gutB_1.
  meso-2,3-Butanediol <=> (R)-Acetoin. meso-2,3-Butanediol + NAD+ <=> (R)-Acetoin + NADH + H+ (R10505, EC 1.1.1.-). Catalysed by meso-butanediol dehydrogenase / (S,S)-butanediol dehydrogenase / diacetyl reductase: budC_1.
  UDP-glucose <=> D-Glucose 1-phosphate. UTP + D-Glucose 1-phosphate <=> Diphosphate + UDP-glucose (R00289, EC 2.7.7.9). Catalysed by UTP--glucose-1-phosphate uridylyltransferase: gtaB (OHA_1_03508).
  D-Fructose <=> D-Fructose 6-phosphate. ATP + D-Fructose <=> ADP + D-Fructose 6-phosphate (R00760, EC 2.7.1.4). Catalysed by fructokinase: kdgK_1 (OHA_1_01702), mak (OHA_1_01996).
  Sucrose <=> D-Fructose. Sucrose + H2O <=> D-Fructose + D-Glucose (R00801, EC 3.2.1.20). Catalysed by alpha-glucosidase: malL (OHA_1_01234).
  UDP-glucose <=> alpha,alpha'-Trehalose 6-phosphate. UDP-glucose + alpha-D-Glucose 6-phosphate <=> UDP + alpha,alpha'-Trehalose 6-phosphate (R02737, EC 2.4.1.15). Catalysed by trehalose 6-phosphate synthase: otsA (OHA_1_03481).
  alpha,alpha'-Trehalose 6-phosphate <=> alpha,alpha-Trehalose. alpha,alpha'-Trehalose 6-phosphate + H2O <=> alpha,alpha-Trehalose + Orthophosphate (R02778, EC 3.1.3.12). Catalysed by trehalose 6-phosphate phosphatase: otsB_1 (OHA_1_03482), otsB_2 (OHA_1_04322).
  (S)-3-Methyl-2-oxopentanoic acid + Enzyme N6-(lipoyl)lysine <=> [Dihydrolipoyllysine-residue (2-methylpropanoyl)transferase] S-(2-methylbutanoyl)dihydrolipoyllysine + CO2 (R04225, EC 1.2.4.4). Catalysed by 2-oxoisovalerate dehydrogenase E1 component: acoB (OHA_2_00074).
  Prephytoene diphosphate <=> all-trans-Phytoene + Diphosphate (R07270, EC 2.5.1.32). Catalysed by 15-cis-phytoene synthase: crtB.
  Enzyme N6-(dihydrolipoyl)lysine + NAD+ <=> Enzyme N6-(lipoyl)lysine + NADH + H+ (R07618, EC 1.8.1.4). Catalysed by dihydrolipoyl dehydrogenase: lpd, lpd3.

Other genes on the map
  hss (OHA_1_03491): homospermidine synthase [K00808; EC 2.5.1.44]
  ppsA (OHA_1_00601): pyruvate phosphate dikinase [K01006; EC 2.7.9.1]
  plsX (OHA_1_01106): phosphate acyltransferase [K03621; EC 2.3.1.274]
  OHA_1_02507: ASPIC and UnbV protein [K21162]
  OHA_1_03430: hypothetical protein [K24843]

Name of this pathway: Biosynthesis of secondary metabolites - Pleomorphomonas sp. SM30
KEGG pathway pleo01110

Modules complete in this genome
  Valine/isoleucine biosynthesis, pyruvate => valine / 2-oxobutanoate => isoleucine (M00019)
  Cysteine biosynthesis, serine => cysteine (M00021)
  Shikimate pathway, phosphoenolpyruvate + erythrose-4P => chorismate (M00022)
  Tryptophan biosynthesis, chorismate => tryptophan (M00023)
  Histidine biosynthesis, PRPP => histidine (M00026)
  Threonine biosynthesis, aspartate => homoserine => threonine (M00018)
  Leucine biosynthesis, 2-oxoisovalerate => 2-oxoisocaproate (M00432)
  dTDP-L-Rha biosynthesis, Glc-1P => dTDP-L-Rha (M00793)

Related pathways
  Glycolysis / Gluconeogenesis; Citrate cycle (TCA cycle); Pentose phosphate pathway; Ascorbate and aldarate metabolism; Mycolic acid biosynthesis; Ubiquinone and other terpenoid-quinone biosynthesis; Arginine biosynthesis; Purine metabolism; Alanine, aspartate and glutamate metabolism; Glycine, serine and threonine metabolism; Monobactam biosynthesis; Cysteine and methionine metabolism; Valine, leucine and isoleucine degradation; Valine, leucine and isoleucine biosynthesis; Lysine biosynthesis; Carbapenem biosynthesis; Histidine metabolism; Tryptophan metabolism; Phenylalanine, tyrosine and tryptophan biosynthesis; Novobiocin biosynthesis; Phosphonate and phosphinate metabolism; Cyanoamino acid metabolism; Starch and sucrose metabolism; Streptomycin biosynthesis; Polyketide sugar unit biosynthesis; Acarbose and validamycin biosynthesis; Glycerophospholipid metabolism; Glyoxylate and dicarboxylate metabolism; Butanoate metabolism; Riboflavin metabolism; Pantothenate and CoA biosynthesis; Porphyrin metabolism; Terpenoid backbone biosynthesis; Carotenoid biosynthesis; Biosynthesis of various plant secondary metabolites
